Tyrosine metabolism in an organism or community that the file does not name
Subsystem of FNEB7-bin-1_model_KBase_model (celawson87/reverseEcology), a genome-scale metabolic model of an organism or community that the file does not name. It holds 5 reactions and 5 genes.
The model file names no subsystems; reactions are grouped by the subsystem or pathway that their identifiers have in BiGG, VMH, KEGG or MetaCyc, so a group may be only a fragment of its pathway.

1. L tyrosine carboxy lyase tyramine forming (rxn00529_c0), EC 4.1.1.25, 4.1.1.28
   H+ + L-Tyrosine -> CO2 + Tyramine  (cytosol_0)
   Genes: ((FNEB7-bin-1.genome.CDS.1826)) or ((FNEB7-bin-1.genome.CDS.2274))

2. 3 4 Dihydroxy L phenylalanine carboxy lyase (rxn01499_c0), EC 4.1.1.25, 4.1.1.28
   H+ + L-Dopa <-> CO2 + Dopamine  (cytosol_0)
   Genes: FNEB7-bin-1.genome.CDS.2274

3. 5-Oxopent-3-ene-1,2,5-tricarboxylate carboxy-lyase (rxn03041_c0), EC 4.1.1.68
   H+ + 5-Carboxy-2-oxohept-3-enedioate -> CO2 + 2-Hydroxyhepta-2,4-dienedioate  (cytosol_0)
   Genes: FNEB7-bin-1.genome.CDS.2519

4. rxn02885 (rxn02885_c0), EC 5.3.2.M1, 5.3.3.-
   2-Hydroxyhepta-2,4-dienedioate -> 2-Oxohept-3-enedioate  (cytosol_0)
   Genes: FNEB7-bin-1.genome.CDS.2519

5. 3,4-Dihydroxyphenylethyleneglycol:NAD+ oxidoreductase (rxn03333_c0), EC 1.1.1.1
   NAD + 3,4-Dihydroxyphenylethyleneglycol <-> NADH + H+ + 3,4-Dihydroxymandelaldehyde  (cytosol_0)
   Genes: FNEB7-bin-1.genome.CDS.2520 or FNEB7-bin-1.genome.CDS.1937

Genes: FNEB7-bin-1.genome.CDS.2519, FNEB7-bin-1.genome.CDS.1826, FNEB7-bin-1.genome.CDS.2274, FNEB7-bin-1.genome.CDS.2520, FNEB7-bin-1.genome.CDS.1937